KBase model GCF_000009345.1: Inorganic Ion Transport and Metabolism
Organism: Yersinia enterocolitica subsp. enterocolitica 8081
10 reactions and 22 genes.
The model file names no subsystems; reactions are grouped by the subsystem or pathway that their identifiers have in BiGG, VMH, KEGG or MetaCyc, so a group may be only a fragment of its pathway.

1. nitrite transport in via proton symport, reversible (rxn05625_c0)
   H+ [extracellular space] + Nitrite [extracellular space] <=> H+ [cytosol] + Nitrite [cytosol]
   Genes: YE0733

2. Cadmium-translocating P-type ATPase (rxn05516_c0), EC 3.6.3.3, 3.6.3.46, 3.A.3.-.-
   H2O [cytosol] + ATP [cytosol] + Cd2+ [cytosol] => ADP [cytosol] + Phosphate [cytosol] + H+ [cytosol] + Cd2+ [extracellular space]
   Genes: YE3061 and YE0218

3. iron (II) transport via ABC system (rxn05555_c0)
   H2O [cytosol] + ATP [cytosol] + Fe2+ [extracellular space] => ADP [cytosol] + Phosphate [cytosol] + H+ [cytosol] + Fe2+ [cytosol]
   Genes: YE3998

4. phosphate-transporting ATPase (rxn05145_c0), EC 3.6.3.27, 3.A.1.7.-, 7.3.2.1
   H2O [cytosol] + ATP [cytosol] + Phosphate [extracellular space] <=> ADP [cytosol] + 2 Phosphate [cytosol] + H+ [cytosol]
   Genes: YE4199 and YE4198 and YE4200 and YE4201

5. zinc transport via ABC system (rxn05150_c0), EC 3.A.1.15.-, 7.2.2.s
   H2O [cytosol] + ATP [cytosol] + Zn2+ [extracellular space] => ADP [cytosol] + Phosphate [cytosol] + Zn2+ [cytosol] + H+ [cytosol]
   Genes: YE2388 and YE2390 and YE3111 and YE3110 and YE2389 and YE3109

6. K(+)-importing ATPase (rxn10168_c0), EC 3.6.3.10, 3.6.3.12, 7.2.2.d
   H2O [cytosol] + ATP [cytosol] + K+ [extracellular space] => ADP [cytosol] + Phosphate [cytosol] + H+ [cytosol] + K+ [cytosol]
   Genes: YE2961 or YE2960 or YE2962

7. sulfate-transporting ATPase (rxn05153_c0), EC 3.6.3.25
   H2O [cytosol] + ATP [cytosol] + Sulfate [extracellular space] => ADP [cytosol] + Phosphate [cytosol] + Sulfate [cytosol] + H+ [cytosol]
   Genes: YE1209 or (YE1196 and YE1197 and YE1195 and YE1194)

8. ATP phosphohydrolase (ferric-ion-transporting) (rxn05195_c0), EC 3.6.3.30, 7.2.2.e
   H2O [cytosol] + ATP [cytosol] + fe3 [extracellular space] => ADP [cytosol] + Phosphate [cytosol] + H+ [cytosol] + fe3 [cytosol]

9. Mercury (Hg+2) ABC transporter (rxn10343_c0)
   H2O [cytosol] + ATP [cytosol] + Hg2+ [cytosol] => ADP [cytosol] + Phosphate [cytosol] + H+ [cytosol] + Hg2+ [extracellular space]
   Genes: YE3061 and YE0218

10. thiosulfate transport via ABC system (rxn05176_c0), EC 3.6.3.25, 7.3.2.d
   H2O [cytosol] + ATP [cytosol] + H2S2O3 [extracellular space] => ADP [cytosol] + Phosphate [cytosol] + H+ [cytosol] + H2S2O3 [cytosol]
   Genes: YE1194 or YE1197